One subsystem of 39490.0 (lanl/friendlyNets), a genome-scale metabolic model of Eubacterium ramulus: 3 reactions and 3 genes.
The model file names no subsystems; reactions are grouped by the subsystem or pathway that their identifiers have in BiGG, VMH, KEGG or MetaCyc, so a group may be only a fragment of its pathway.

reaction | equation | compartment | EC | gene rule | PMID
(R)-3-Hydroxybutanoate:NAD+ oxidoreductase | (R)-3-Hydroxybutanoate + NAD <-> NADH + H+ + Acetoacetate | cytosol | 1.1.1.30 | WP_109215469.1 | -
succinyl-CoA:acetoacetate CoA-transferase | Succinyl-CoA + Acetoacetate <-> Succinate + Acetoacetyl-CoA | cytosol | 2.8.3.5 | WP_109216984.1 and WP_270367393.1 | -
(S)-3-hydroxy-3-methylglutaryl-CoA acetoacetate-lyase (acetyl-CoA-forming) | Acetyl-CoA + Acetoacetate -> HMG-CoA | cytosol | 4.1.3.4 | - | -

Genes: WP_109216984.1, WP_270367393.1, WP_109215469.1

Subsystem: Synthesis and degradation of ketone bodies